AGORA2 Escherichia coli P0305260 10: Pentose and glucuronate interconversions
Organism: Escherichia coli P0305260 10
16 reactions and 15 genes.

1. arabinose-5-phosphate isomerase (A5PISO), EC 5.3.1.13
   D-ribulose 5-phosphate(2-) <-> D-Arabinose 5-phosphate  (cytosol)
   Genes: ECP030526010_RS17385
   MetaNetX MNXR300

2. altronate hydrolase (ALTRH), EC 4.2.1.7
   D-Altronate -> 2-Dehydro-3-deoxy-D-gluconate + Water  (cytosol)
   Genes: ECP030526010_RS16860
   MetaNetX MNXR686

3. 2-dehydro-3-deoxygluconokinase (DDGLK), EC 2.7.1.178, 2.7.1.45
   2-Dehydro-3-deoxy-D-gluconate + ATP -> 2-Dehydro-3-deoxy-D-gluconate 6-phosphate + ADP + proton  (cytosol)
   Genes: ECP030526010_RS07710

4. L-arabinose isomerase (ARAI), EC 5.3.1.4
   L-arabinose <-> L-Ribulose  (cytosol)
   Genes: ECP030526010_RS00255
   MetaNetX MNXR5440

5. glucuronate isomerase (D-glucuronate) (GUI1), EC 5.3.1.12
   D-glucuronate <-> D-Fructuronate  (cytosol)
   Genes: ECP030526010_RS16865
   MetaNetX MNXR2849

6. Mannonate oxidoreductase (MANAO), EC 1.1.1.57
   D-Mannonate + Nicotinamide adenine dinucleotide <-> D-Fructuronate + proton + Nicotinamide adenine dinucleotide - reduced  (cytosol)
   Genes: ECP030526010_RS07980 or ECP030526010_RS23350
   MetaNetX MNXR3421

7. glucuronate isomerase (D-galacturonate) (GUI2), EC 5.3.1.12
   D-Galacturonate <-> D-Tagaturonate  (cytosol)
   Genes: ECP030526010_RS16865
   MetaNetX MNXR84894

8. tagaturonate reductase (TAGURr), EC 1.1.1.58
   D-Altronate + Nicotinamide adenine dinucleotide <-> proton + Nicotinamide adenine dinucleotide - reduced + D-Tagaturonate  (cytosol)
   Genes: ECP030526010_RS07860
   MetaNetX MNXR4977

9. 3-keto-L-gulonate 6-phosphate decarboxylase (KG6PDC), EC 4.1.1.85
   3-keto-L-gulonate-6-phosphate + proton -> Carbon dioxide + L-Xylulose 5-phosphate  (cytosol)
   Genes: ECP030526010_RS22690
   MetaNetX MNXR3177

10. L-ribulose-5-phosphate 3-epimerase (RB5PE), EC 5.1.3.22, 5.-.-.-
   L-Ribulose 5-phosphate <-> L-Xylulose 5-phosphate  (cytosol)
   Genes: 1116084.3.3609_38.peg
   MetaNetX MNXR5347

11. D-mannonate hydrolyase (MNNH), EC 4.2.1.8
   D-Mannonate -> 2-Dehydro-3-deoxy-D-gluconate + Water  (cytosol)
   Genes: ECP030526010_RS23345
   MetaNetX MNXR3617

12. L-ribulose-phosphate 4-epimerase (RBP4E), EC 5.1.3.4
   L-Ribulose 5-phosphate <-> D-xylulose 5-phosphate(2-)  (cytosol)
   Genes: ECP030526010_RS00250
   MetaNetX MNXR4588

13. Rhamnulokinase (RMK2), EC 2.7.1.5
   ATP + L-xylulose <-> ADP + proton + L-Xylulose 1-phosphate  (cytosol)
   Genes: ECP030526010_RS21065
   MetaNetX MNXR73818

14. xylose isomerase (XYLI1), EC 5.3.1.5
   aldehydo-D-xylose <-> D-xylulose  (cytosol)
   Genes: ECP030526010_RS19220
   MetaNetX MNXR93714

15. 3-Dehydro-L-gulonate:NAD+ 2-oxidoreductase (3DGUR), EC 1.1.1.130
   3-dehydro-L-gulonate + Nicotinamide adenine dinucleotide phosphate <-> (4R,5S)-4,5,6-trihydroxy-2,3-dioxohexanoate + proton + Nicotinamide adenine dinucleotide phosphate - reduced  (cytosol)
   Genes: ECP030526010_RS19275
   MetaNetX MNXR5409

16. 2,3 dioxo-L-gulonate reductase (DOGULNR), EC 1.1.1.-
   (4R,5S)-4,5,6-trihydroxy-2,3-dioxohexanoate + proton + Nicotinamide adenine dinucleotide - reduced -> 3-dehydro-L-gulonate + Nicotinamide adenine dinucleotide  (cytosol)
   Genes: ECP030526010_RS19275
   MetaNetX MNXR1722